output_pathwaytools_UTI89 (PaulineGHG/aucomana): genome-scale metabolic model of an organism or community that the file does not name (continued)
- L-cysteine biosynthesis VI (reverse transsulfuration): 2, 2
- superpathway of ornithine degradation: 2, 3
- L-arginine degradation I (arginase pathway): 2, 2
- CO2 fixation into oxaloacetate (anaplerotic): 2, 4
- chitin biosynthesis: 2, 2
- L-cysteine biosynthesis IX (Trichomonas vaginalis): 2, 5
- phosphatidylglycerol biosynthesis II (non-plastidic): 2, 6
- cardiolipin biosynthesis I: 2, 6
- phosphatidylglycerol biosynthesis I (plastidic): 2, 6
- cardiolipin biosynthesis II: 2, 6
- cardiolipin biosynthesis III: 2, 6
- phosphatidylethanolamine biosynthesis I: 2, 2
- starch degradation V: 2, 2
- phosphatidylcholine acyl editing: 2, 3
- L-phenylalanine biosynthesis III (cytosolic, plants): 2, 3
- glutathione-glutaredoxin redox reactions: 2, 3
- pyruvate fermentation to acetate VI: 2, 5
- reductive monocarboxylic acid cycle: 2, 6
- pyruvate fermentation to acetate V: 2, 6
- hydrogen to fumarate electron transfer: 2, 8
- glycerol-3-phosphate to fumarate electron transfer: 2, 8
- canavanine biosynthesis: 2, 2
- phosalacine biosynthesis: 2, 1
- phosphinothricin tripeptide biosynthesis: 2, 1
- 8-oxo-(d)GTP detoxification I: 2, 0
- 8-oxo-(d)GTP detoxification II: 2, 0
- two-component alkanesulfonate monooxygenase: 2, 2
- thiamine diphosphate biosynthesis II (Bacillus): 2, 2
- thiamine diphosphate biosynthesis I (E. coli): 2, 2
- selenate reduction: 2, 1
- NADH repair (prokaryotes): 2, 0
- NADH repair: 2, 0
- lipoate salvage II: 2, 1
- diacylglycerol and triacylglycerol biosynthesis: 2, 3
- L-phenylalanine degradation V: 2, 2
- L-proline degradation I: 2, 1
- ethylene biosynthesis II (microbes): 2, 1
- phospholipid remodeling (phosphatidylethanolamine, yeast): 2, 3
- dimethyl sulfide degradation II (oxidation): 2, 1
- L-methionine degradation II: 2, 0
- L-cysteine degradation II: 2, 0
- L-tryptophan degradation II (via pyruvate): 2, 0
- glutathione-mediated detoxification I: 2, 0
- felinine and 3-methyl-3-sulfanylbutan-1-ol biosynthesis: 2, 0
- sterol:steryl ester interconversion (yeast): 2, 1
- 1,2-propanediol biosynthesis from lactate (engineered): 2, 2
- nitrate reduction IX (dissimilatory): 2, 18
- D-arginine degradation: 2, 1
- dissimilatory sulfate reduction I (to hydrogen sufide)): 2, 5
- cyanuric acid degradation I: 2, 1
- cyanuric acid degradation II: 2, 1
- ophthalmate biosynthesis: 2, 2
- NADPH repair (prokaryotes): 2, 0
- NADPH repair (eukaryotes): 2, 0
- bryostatin biosynthesis: 2, 2
- anandamide biosynthesis I: 2, 3
- succinate to chytochrome c oxidase via cytochrome c6: 2, 10
- bis(guanylyl molybdopterin) cofactor sulfurylation: 2, 2
- phenylacetate degradation I (aerobic): 2, 4
- benzoyl-CoA degradation I (aerobic): 2, 4
- phytate degradation I: 2, 1
- trehalose biosynthesis II: 2, 2
- lipoate salvage I: 2, 1
- cob(II)yrinate a,c-diamide biosynthesis I (early cobalt insertion): 2, 2
- siroheme biosynthesis: 2, 2
- factor 430 biosynthesis: 2, 2
- bile acid biosynthesis, neutral pathway: 2, 1
- spermine and spermidine degradation I: 2, 1
- CMP-N-acetylneuraminate biosynthesis II (bacteria): 2, 2
- queuosine biosynthesis III (queuosine salvage): 2, 2
- queuosine biosynthesis: 2, 2
- tRNA-uridine 2-thiolation and selenation (bacteria): 2, 4
- lipid A-core biosynthesis (E. coli K-12): 2, 2
- cyanate degradation: 2, 3
- glycerol-3-phosphate to cytochrome bo oxidase electron transfer: 2, 6
- succinate to cytochrome bd oxidase electron transfer: 2, 12
- succinate to cytochrome bo oxidase electron transfer: 2, 10
- oleate beta-oxidation (thioesterase-dependent, yeast): 2, 2
- caffeine degradation III (bacteria, via demethylation): 2, 5
- theophylline degradation: 2, 5
- succinate to cytochrome c oxidase via plastocyanin: 2, 10
- spermidine biosynthesis I: 2, 2
- assimilatory sulfate reduction III: 2, 4
- lactose and galactose degradation I: 2, 7
- aminopropanol phosphate biosynthesis II: 2, 1
- L-threonine degradation III (to methylglyoxal): 2, 1
- trehalose biosynthesis I: 2, 2
- UDP-N-acetyl-alpha-D-mannosaminouronate biosynthesis: 2, 2
- xanthine and xanthosine salvage: 2, 3
- D-xylose degradation I: 2, 3
- L-carnitine degradation III: 1, 1
- L-malate degradation II: 1, 1
- phosphatidate biosynthesis (yeast): 1, 1
- photosynthesis light reactions: 1, 1
- oxalate degradation VI: 1, 10
- formate oxidation to CO2: 1, 10
- oxalate degradation III: 1, 10
- uracil degradation I (reductive): 1, 1
- benzoyl-CoA degradation II (anaerobic): 1, 2
- benzoyl-CoA degradation III (anaerobic): 1, 2
- coenzyme B/coenzyme M regeneration I (methanophenazine-dependent): 1, 1
- fructose degradation: 1, 1
- 2-oxobutanoate degradation II: 1, 1
- cyclopropane fatty acid (CFA) biosynthesis: 1, 1
- heparan sulfate biosynthesis: 1, 1
- protein O-mannosylation I (yeast): 1, 1
- protein O-mannosylation II (mammals, core M1 and core M2): 1, 1
- protein O-mannosylation III (mammals, core M3): 1, 1
- protein N-glycosylation initial phase (eukaryotic): 1, 1
- NAD biosynthesis III (from nicotinamide): 1, 1
- NAD salvage pathway IV (from nicotinamide riboside): 1, 1
- malonate decarboxylase activation: 1, 1
- quinate degradation I: 1, 1
- quinate degradation II: 1, 1
- gallate biosynthesis: 1, 1
- protein N-glycosylation processing phase (yeast): 1, 1
- protein N-glycosylation processing phase (plants and animals): 1, 1
- cellulose and hemicellulose degradation (cellulolosome): 1, 1
- (1,4)-beta-D-xylan degradation: 1, 1
- arsenate detoxification III (mycothiol): 1, 1
- arsenate detoxification II: 1, 1
- roxarsone degradation I: 1, 1
- 2-methylcitrate cycle II: 1, 1
- trans-4-hydroxy-L-proline degradation I: 1, 1
- 8-amino-7-oxononanoate biosynthesis III: 1, 2
- sulfoacetaldehyde degradation IV: 1, 2
- 2-hydroxypenta-2,4-dienoate degradation: 1, 2
- triethylamine degradation: 1, 2
- 2-aminoethylphosphonate degradation I: 1, 2
- ethanol degradation III: 1, 1
- acetate conversion to acetyl-CoA: 1, 1
- cis-genanyl-CoA degradation: 1, 1
- glycine degradation (Stickland reaction): 1, 2
- pyruvate fermentation to (R)-acetoin II: 1, 6
- polyhydroxybutanoate biosynthesis: 1, 4
- ketogenesis: 1, 4
- ketolysis: 1, 4
- ethylmalonyl-CoA pathway: 1, 4
- fatty acid biosynthesis initiation (type I): 1, 4
- jadomycin biosynthesis: 1, 4
- phosphate acquisition: 1, 3
- N-acetylneuraminate and N-acetylmannosamine degradation II: 1, 1
- alkane biosynthesis I: 1, 1
- 4-aminobenzoate biosynthesis II: 1, 1
- adenine and adenosine salvage II: 1, 1
- menaquinol-8 biosynthesis: 1, 1
- L-alanine degradation I: 1, 2
- PWY-8072: 1, 2
- acetaldehyde biosynthesis I: 1, 9
- pyruvate fermentation to ethanol II: 1, 9
- plasmalogen biosynthesis I (aerobic): 1, 1
- allantoin degradation to ureidoglycolate I (urea producing): 1, 1
- melibiose degradation: 1, 3
- putrescine degradation V: 1, 2
- putrescine degradation I: 1, 2
- adenosine nucleotides degradation III: 1, 1
- 4-hydroxy-2(1H)-quinolone biosynthesis: 1, 3
- acridone alkaloid biosynthesis: 1, 3
- L-arginine degradation IV (arginine decarboxylase/agmatine deiminase pathway): 1, 2
- arginine dependent acid resistance: 1, 2
- putrescine biosynthesis II: 1, 2
- L-arginine degradation V (arginine deiminase pathway): 1, 1
- parathion degradation: 1, 2
- L-asparagine biosynthesis II: 1, 2
- L-asparagine biosynthesis I: 1, 1
- L-aspartate biosynthesis: 1, 4
- L-aspartate degradation I: 1, 4
- L-asparagine degradation I: 1, 3
- beta-alanine biosynthesis III: 1, 1
- ATP biosynthesis: 1, 12
- glycine betaine biosynthesis I (Gram-negative bacteria): 1, 2
- choline degradation I: 1, 2
- glycine betaine biosynthesis II (Gram-positive bacteria): 1, 2
- kojibiose degradation: 1, 1
- trehalose degradation III: 1, 1
- L-isoleucine degradation II: 1, 1
- anteiso-branched-chain fatty acid biosynthesis: 1, 1
- L-leucine degradation I: 1, 1
- L-leucine degradation IV (Stickland reaction): 1, 1
- odd iso-branched-chain fatty acid biosynthesis: 1, 1
- L-leucine degradation III: 1, 1
- L-valine degradation II: 1, 1
- even iso-branched-chain fatty acid biosynthesis: 1, 1
- 3-chlorocatechol degradation II (ortho): 1, 2
- 4-chlorocatechol degradation: 1, 2
- methanol oxidation to formaldehyde IV: 1, 2
- cellulose biosynthesis: 1, 2
- bacilysin biosynthesis: 1, 2
- L-phenylalanine biosynthesis II: 1, 2
- salinosporamide A biosynthesis: 1, 2
- L-tyrosine biosynthesis II: 1, 2
- L-tyrosine biosynthesis III: 1, 2
- UTP and CTP dephosphorylation II: 1, 1
- pyrimidine nucleobases salvage II: 1, 1
- arsenite oxidation I (respiratory): 1, 3
- arsenite to oxygen electron transfer (via azurin): 1, 3
- D-arabinose degradation II: 1, 1
- alginate degradation: 1, 2
- acinetobactin biosynthesis: 1, 3
- vibriobactin biosynthesis: 1, 3
- bacillibactin biosynthesis: 1, 3
- anguibactin biosynthesis: 1, 3
- phosphatidate metabolism, as a signaling molecule: 1, 2
- 1,4-dichlorobenzene degradation: 1, 2
- NADH to dimethyl sulfoxide electron transfer: 1, 4
- PWY-8274: 1, 2
- vancomycin resistance I: 1, 2
- PWY-8188: 1, 2
- demethylmenaquinol-8 biosynthesis I: 1, 1
- pyrimidine deoxyribonucleotides dephosphorylation: 1, 1
- fatty acid beta-oxidation III (unsaturated, odd number): 1, 1
- colibactin biosynthesis: 1, 3
- shinorine biosynthesis: 1, 3
- formate to trimethylamine N-oxide electron transfer: 1, 5
- methyl-coenzyme M oxidation to CO2: 1, 1
- methanogenesis from H2 and CO2: 1, 1
- methyl phomopsenoate biosynthesis: 1, 1
- stellatic acid biosynthesis: 1, 1
- sucrose degradation VII (sucrose 3-dehydrogenase): 1, 2
- sucrose degradation I (sucrose phosphotransferase): 1, 2
- nicotine degradation I (pyridine pathway): 1, 1
- 4-aminobutanoate degradation II: 1, 1
- 4-aminobutanoate degradation I: 1, 1
- D-galactarate degradation II: 1, 1
- GDP-D-rhamnose biosynthesis: 1, 1
- GDP-6-deoxy-D-talose biosynthesis: 1, 1
- GDP-D-perosamine biosynthesis: 1, 1
- GDP-N-formyl-alpha-D-perosamine biosynthesis: 1, 1
- GDP-mycosamine biosynthesis: 1, 1
- PWY-8225: 1, 1
- 2-O-alpha-mannosyl-D-glycerate degradation: 1, 3
- Escherichia coli serotype O:127 O antigen biosynthesis: 1, 1
- Escherichia coli serotype O:128 O antigen biosynthesis: 1, 1
- Escherichia coli serotype O:149/Shigella boydii serotype O1 O antigen biosynthesis: 1, 1
- Escherichia coli serotype O:152 O antigen biosynthesis: 1, 1
- Escherichia coli serotype O:77/Salmonella enterica serotype O:6,14 O antigen biosynthesis: 1, 1
- Escherichia coli serotype O:86 O antigen biosynthesis: 1, 1
- Escherichia coli serotype O:71/Salmonella enterica serotype O:28ac O antigen biosynthesis: 1, 1
- Escherichia coli serotype O:55/Salmonella enterica serotype O:50 O antigen biosynthesis: 1, 1
- Salmonella enterica serotype O:6,7 O antigen biosynthesis: 1, 1
- Salmonella enterica serotype O:13 O antigen biosynthesis: 1, 1
- Escherichia coli serotype O:50 O antigen biosynthesis: 1, 1
- Escherichia coli serotype O:183/Shigella boydii serotype O:10 O antigen biosynthesis: 1, 1
- Escherichia coli serotype O:2 O antigen biosynthesis: 1, 1
- Escherichia coli serotype O:21/Salmonella enterica serotype O:38 O antigen biosynthesis: 1, 1
- Shigella boydii serotype 6 O antigen biosynthesis: 1, 1
- Escherichia coli serotype O:9a O antigen biosynthesis: 1, 1
- Escherichia coli serotype O:157/Salmonella enterica serotype O:30 O antigen biosynthesis: 1, 1
- Salmonella enterica serotype O:18 O antigen biosynthesis: 1, 1
- Escherichia coli serotype O:111/Salmonella enterica serotype O:35 O antigen biosynthesis: 1, 1
- Salmonella enterica serotype O:39 O antigen biosynthesis: 1, 1
- Escherichia coli serotype O:15 O antigen biosynthesis: 1, 1
- Escherichia coli serotype O:107 O antigen biosynthesis: 1, 1
- Escherichia coli serotype O:56 O antigen biosynthesis: 1, 1
- Escherichia coli serotype O:8 O antigen biosynthesis: 1, 1
- Escherichia coli serotype O:117 O antigen biosynthesis: 1, 1
- Escherichia coli serotype O:169 O antigen biosynthesis: 1, 1
- Escherichia coli serotype O:49 O antigen biosynthesis: 1, 1
- Escherichia coli serotype O:9 O antigen biosynthesis: 1, 1
- Escherichia coli serotype O:7 O antigen biosynthesis: 1, 1
- Escherichia coli serotype O:104 O antigen biosynthesis: 1, 1
- Escherichia coli serotype O:177 O antigen biosynthesis: 1, 1
- Escherichia coli serotype O:52 O antigen biosynthesis: 1, 1
- Escherichia coli serotype O:51/Salmonella enterica serotype O:57 O antigen biosynthesis: 1, 1
- superpathway of glycolysis and the Entner-Doudoroff pathway: 1, 1
- D-glucarate degradation II: 1, 2
- D-gluconate degradation: 1, 3
- L-glutamate degradation X: 1, 2
- L-glutamate biosynthesis II: 1, 2
- ethene biosynthesis IV (engineered): 1, 1
- L-glutamate degradation I: 1, 1
- L-glutamine degradation II: 1, 5
- glutaminyl-tRNAgln biosynthesis via transamidation: 1, 14
- L-asparagine biosynthesis III (tRNA-dependent): 1, 14
- L-glutamine degradation I: 1, 14
- ammonia assimilation cycle I: 1, 1
- ammonia assimilation cycle II: 1, 1
- L-glutamine biosynthesis I: 1, 1
- ergothioneine biosynthesis I (bacteria): 1, 1
- homoglutathione biosynthesis: 1, 1
- L-glutamate degradation IX (via 4-aminobutanoate): 1, 2
- L-glutamate biosynthesis III: 1, 7
- glycerol degradation V: 1, 2
- ethylene glycol degradation: 1, 1
- glycolate and glyoxylate degradation III: 1, 1
- glycine betaine degradation II (mammalian): 1, 1
- glycine biosynthesis I: 1, 1
- glutathionylspermidine biosynthesis: 1, 1
- preQ0 biosynthesis: 1, 2
- guanine and guanosine salvage III: 1, 1
- 6-hydroxymethyl-dihydropterin diphosphate biosynthesis V (Pyrococcus): 1, 1
- acyl carrier protein activation: 1, 2
- L-methionine salvage from L-homocysteine: 1, 2
- L-homocysteine biosynthesis: 1, 1
- hydrogen production III: 1, 5
- hydrogen production VIII: 1, 5
- 4-hydroxymandelate degradation: 1, 2
- mono-trans, poly-cis decaprenyl phosphate biosynthesis: 1, 1
- salicylate biosynthesis I: 1, 2
- lactose degradation II: 1, 3
- CMP-legionaminate biosynthesis I: 1, 1
- L-rhamnose degradation II: 1, 1
- L-lactaldehyde degradation (aerobic): 1, 1
- L-lactaldehyde degradation (anaerobic): 1, 1
- desferrioxamine B biosynthesis: 1, 2
- lupanine biosynthesis: 1, 2
- aminopropylcadaverine biosynthesis: 1, 2
- bisucaberin biosynthesis: 1, 2
- desferrioxamine E biosynthesis: 1, 2
- PWY0-1601: 1, 2
- fatty acid biosynthesis (plant mitochondria): 1, 2
- mupirocin biosynthesis: 1, 2
- D-xylose degradation IV: 1, 2
- L-arabinose degradation IV: 1, 2
- mandelate degradation I: 1, 2
- mannitol degradation I: 1, 1
- mannitol degradation II: 1, 1
- PWY3O-1743: 1, 1
- mannitol biosynthesis: 1, 1
- L-cysteine degradation III: 1, 1
- L-histidine degradation III: 1, 1
- propanoyl CoA degradation I: 1, 1
- conversion of succinate to propanoate: 1, 1
- S-methyl-5'-thioadenosine degradation IV: 1, 1
- S-methyl-5'-thioadenosine degradation I: 1, 1
- catechol degradation to beta-ketoadipate: 1, 1
- myo-inositol biosynthesis: 1, 1
- PWY-8148: 1, 1
- mitochondrial NADPH production (yeast): 1, 1
- aldoxime degradation: 1, 2
- nitrifier denitrification: 1, 1
- ammonia oxidation II (anaerobic): 1, 1
- nitrate reduction VII (denitrification): 1, 1
- nitrite-dependent anaerobic methane oxidation: 1, 1
- nitrogen fixation I (ferredoxin): 1, 1
- putrescine biosynthesis III: 1, 3
- syringate degradation: 1, 2
- protocatechuate degradation I (meta-cleavage pathway): 1, 2
- methylgallate degradation: 1, 2
- chloramphenicol biosynthesis: 1, 2
- superpathway of coenzyme A biosynthesis III (mammals): 1, 2
- phosphopantothenate biosynthesis II: 1, 2
- Methanobacterium thermoautotrophicum biosynthetic metabolism: 1, 1
- sucrose biosynthesis III: 1, 1
- D-sorbitol biosynthesis I: 1, 1
- sulfoacetaldehyde degradation I: 1, 2
- sulfolactate degradation II: 1, 2
- superpathway of phospholipid biosynthesis II (plants): 1, 1
- 3-phosphoinositide degradation: 1, 1
- starch degradation III: 1, 1
- CDP-6-deoxy-D-gulose biosynthesis: 1, 1
- phospholipases: 1, 1
- 3-dimethylallyl-4-hydroxybenzoate biosynthesis: 1, 1
- (S)-propane-1,2-diol degradation: 1, 2
- PRPP biosynthesis: 1, 1
- 4-amino-2-methyl-5-diphosphomethylpyrimidine biosynthesis: 1, 1
- hydroxymethylpyrimidine salvage: 1, 1
- pyruvate fermentation to acetate VII: 1, 1
- pyruvate fermentation to acetate I: 1, 1
- PWY-8275: 1, 1
- PWY-8189: 1, 1
- pyruvate fermentation to acetate III: 1, 1
- superpathway of glycolysis, pyruvate dehydrogenase, TCA, and glyoxylate bypass: 1, 2
- pentose phosphate pathway (oxidative branch) II: 1, 2
- succinate fermentation to butanoate: 1, 4
- acrylonitrile degradation I: 1, 4
- adenosylcobinamide-GDP biosynthesis from cobyrinate a,c-diamide: 1, 1
- NADH to fumarate electron transfer: 1, 4
- roseoflavin biosynthesis: 1, 1
- flavin biosynthesis IV (mammalian): 1, 1
- ribose phosphorylation: 1, 2
- putrescine degradation III: 1, 1
- L-phenylalanine degradation III: 1, 5
- L-phenylalanine degradation VI (Stickland reaction): 1, 5
- L-phenylalanine degradation II (anaerobic): 1, 5
- L-phenylalanine degradation IV (mammalian, via side chain): 1, 5
- superpathway of sulfide oxidation (Acidithiobacillus ferrooxidans): 1, 0
- D-myo-inositol (1,4,5)-trisphosphate degradation: 1, 1
- yersiniabactin biosynthesis: 1, 1
- thymine degradation: 1, 1
- 8-amino-7-oxononanoate biosynthesis II: 1, 2
- 8-amino-7-oxononanoate biosynthesis I: 1, 2
- 8-amino-7-oxononanoate biosynthesis IV: 1, 2
- coenzyme M biosynthesis II: 1, 4
- (R)-cysteate degradation: 1, 4
- sulfolactate degradation III: 1, 4
- acetan biosynthesis: 1, 1
- xanthan biosynthesis: 1, 1
- L-ascorbate degradation IV: 1, 1
- hydrogen production V: 1, 6
- superpathway of photosynthetic hydrogen production: 1, 1
- 1,4-dihydroxy-6-naphthoate biosynthesis II: 1, 1
- tRNA methylation (yeast): 1, 1
- starch degradation II: 1, 1
- thiamine diphosphate biosynthesis III (Staphylococcus): 1, 1
- heptadecane biosynthesis: 1, 1
- tunicamycin biosynthesis: 1, 3
- indole glucosinolate activation (herbivore attack): 1, 1
- indole-3-acetate biosynthesis V (bacteria and fungi): 1, 1
- baicalein degradation (hydrogen peroxide detoxification): 1, 1
- L-ascorbate biosynthesis IV (animals, D-glucuronate pathway): 1, 0
- D-glucuronate degradation I: 1, 0
- UDP-alpha-D-glucuronate biosynthesis (from myo-inositol): 1, 0
- L-ascorbate biosynthesis VII (plants, D-galacturonate pathway): 1, 0
- L-ascorbate biosynthesis V (euglena, D-galacturonate pathway): 1, 0
- D-galacturonate degradation IV: 1, 0
- UDP-alpha-D-galacturonate biosynthesis II (from D-galacturonate): 1, 0
- D-arabinose degradation III: 1, 0
- lincomycin A biosynthesis: 1, 0
- 2-chloroacrylate degradation I: 1, 1
- Rapoport-Luebering glycolytic shunt: 1, 2
- glycerol-3-phosphate to hydrogen peroxide electron transport: 1, 4
- nitrate reduction I (denitrification): 1, 1
- starch degradation I: 1, 1
- ursodeoxycholate biosynthesis (bacteria): 1, 1
- protein N-glycosylation (Haloferax volcanii): 1, 1
- L-cysteine biosynthesis II (tRNA-dependent): 1, 2
- phylloquinol biosynthesis: 1, 1
- triclosan resistance: 1, 1
- echinomycin and triostin A biosynthesis: 1, 2
- matairesinol biosynthesis: 1, 1
- sesamin biosynthesis: 1, 1
- justicidin B biosynthesis: 1, 1
- cholesterol degradation to androstenedione III (anaerobic): 1, 1
- cholesterol degradation to androstenedione II (cholesterol dehydrogenase): 1, 1
- superpathway of thiosulfate metabolism (Desulfovibrio sulfodismutans): 1, 3
- sulfur oxidation IV (intracellular sulfur): 1, 3
- superpathway of tetrathionate reduction (Salmonella typhimurium): 1, 3
- type IV lipoteichoic acid biosynthesis (S. pneumoniae): 1, 2
- lupulone and humulone biosynthesis: 1, 1
- colupulone and cohumulone biosynthesis: 1, 1
- adlupulone and adhumulone biosynthesis: 1, 1
- 5-oxo-L-proline metabolism: 1, 0
- sulfide oxidation IV (metazoa): 1, 2
- petrobactin biosynthesis: 1, 2
- vitamin K-epoxide cycle: 1, 1
- cellulose degradation II (fungi): 1, 2
- chlorpyrifos degradation: 1, 2
- fructosyllysine and glucosyllysine metabolism: 1, 0
- arsenite methylation (bacterial): 1, 0
- arsenic detoxification (mammals): 1, 0
- pectin degradation I: 1, 1
- L-ascorbate degradation V: 1, 0
- cytochrome c biogenesis (system I type): 1, 1
- cytidylyl molybdenum cofactor sulfurylation: 1, 1
- cyanophycin metabolism: 1, 1
- xanthommatin biosynthesis: 1, 1
- formaldehyde oxidation II (glutathione-dependent): 1, 0
- 24-epi-campesterol, fucosterol, and clionasterol biosynthesis (diatoms): 1, 1
- phytosterol biosynthesis (plants): 1, 1
- trehalose biosynthesis V: 1, 1
- beta-alanine biosynthesis I: 1, 1
- beta-alanine biosynthesis IV: 1, 1
- spermine and spermidine degradation II: 1, 0
- gamma-glutamyl cycle: 1, 1
- sterculate biosynthesis: 1, 1
- L-histidine degradation V: 1, 1
- glycogen biosynthesis II (from UDP-D-Glucose): 1, 1
- 2-oxoisovalerate decarboxylation to isobutanoyl-CoA: 1, 2
- long chain fatty acid ester synthesis (engineered): 1, 2
- long-chain fatty acid activation: 1, 2
- wax esters biosynthesis II: 1, 2
- alkane biosynthesis II: 1, 2
- oleate beta-oxidation (isomerase-dependent, yeast): 1, 1
- galactosylcyclitol biosynthesis: 1, 1
- aromatic biogenic amine degradation (bacteria): 1, 1
- betanidin degradation: 1, 1
- methyl parathion degradation: 1, 2
- paraoxon degradation: 1, 2
- diethylphosphate degradation: 1, 1
- alliin metabolism: 1, 0
- propanethial S-oxide biosynthesis: 1, 0
- (Z)-phenylmethanethial S-oxide biosynthesis: 1, 0
- ethiin metabolism: 1, 0
- methiin metabolism: 1, 0
- isopropylamine degradation: 1, 3
- itaconate degradation: 1, 1
- octaprenyl diphosphate biosynthesis: 1, 1
- di-trans,poly-cis-undecaprenyl phosphate biosynthesis: 1, 1
- menaquinol-7 biosynthesis: 1, 1
- menaquinol-6 biosynthesis: 1, 1
- dibenzothiophene desulfurization: 1, 1
- oleate biosynthesis IV (anaerobic): 1, 1
- stearate biosynthesis I (animals and fungi): 1, 2
- ceramide and sphingolipid recycling and degradation (yeast): 1, 2
- sphingosine and sphingosine-1-phosphate metabolism: 1, 2
- linoleate biosynthesis II (animals): 1, 2
- oleate biosynthesis I (plants): 1, 2
- (5Z)-dodecenoate biosynthesis I: 1, 1
- dimethylsulfoniopropanoate biosynthesis I (Wollastonia): 1, 1
- dimethylsulfoniopropanoate biosynthesis II (Spartina): 1, 1
- arsenic detoxification (plants): 1, 2
- arsenate detoxification III: 1, 2
- 3,5-dichlorocatechol degradation: 1, 2
- 3-chlorocatechol degradation I (ortho): 1, 2
- 4,5-dichlorocatechol degradation: 1, 2
- 3,4,6-trichlorocatechol degradation: 1, 2
- oxalate degradation II: 1, 1
- DIBOA-glucoside biosynthesis: 1, 2
- guanylyl molybdenum cofactor biosynthesis: 1, 2
- taurine degradation IV: 1, 1
- tRNA-uridine 2-thiolation (yeast mitochondria): 1, 2
- tRNA-uridine 2-thiolation (thermophilic bacteria): 1, 2
- tRNA-uridine 2-thiolation (cytoplasmic): 1, 2
- L-alanine biosynthesis III: 1, 2
- molybdopterin biosynthesis: 1, 2
- tRNA-uridine 2-thiolation (mammalian mitochondria): 1, 2
- methanol oxidation to carbon dioxide: 1, 6
- nitrate reduction VIII (dissimilatory): 1, 14
- hydrogen oxidation I (aerobic): 1, 1
- GDP-D-glycero-alpha-D-manno-heptose biosynthesis: 1, 1
- candicidin biosynthesis: 1, 2
- lipoate biosynthesis and incorporation II: 1, 1
- uracil degradation III: 1, 0
- muropeptide degradation: 1, 1
- hydrogen to trimethylamine N-oxide electron transfer: 1, 4
- NADH to cytochrome bd oxidase electron transfer II: 1, 4
- pyruvate to cytochrome bd oxidase electron transfer: 1, 4
- proline to cytochrome bo oxidase electron transfer: 1, 2
- NADH to cytochrome bo oxidase electron transfer II: 1, 2
- pyruvate to cytochrome bo oxidase electron transfer: 1, 2
- D-lactate to cytochrome bo oxidase electron transfer: 1, 2
- pseudouridine degradation: 1, 11
- cis-zeatin biosynthesis: 1, 1
- alkylnitronates degradation: 1, 2
- chitobiose degradation: 1, 5
- nitrate reduction VIIIb (dissimilatory): 1, 14
- lipoate biosynthesis and incorporation I: 1, 1
- actinorhodin biosynthesis: 1, 1
- succinate to plastoquinol oxidase: 1, 8
- ergosterol biosynthesis I: 1, 1
- leukotriene biosynthesis: 1, 1
- indole-3-acetate biosynthesis III (bacteria): 1, 4
- indole-3-acetate biosynthesis IV (bacteria): 1, 4
- 2'-deoxymugineic acid phytosiderophore biosynthesis: 1, 1
- S-adenosyl-L-methionine biosynthesis: 1, 1
- L-methionine degradation I (to L-homocysteine): 1, 1
- ethylene biosynthesis I (plants): 1, 1
- spermine biosynthesis: 1, 1
- sedoheptulose bisphosphate bypass: 1, 3
- D-cycloserine biosynthesis: 1, 1
- N-3-oxalyl-L-2,3-diaminopropanoate biosynthesis: 1, 1
- L-sorbose degradation: 1, 2
- D-sorbitol degradation II: 1, 2
- indolmycin biosynthesis: 1, 0
- assimilatory sulfate reduction II: 1, 2
- sulfite oxidation III: 1, 2
- thiamine salvage I: 1, 1
- thiamine diphosphate biosynthesis IV (eukaryotes): 1, 1
- acyl-CoA hydrolysis: 1, 2
- thioredoxin pathway: 1, 1
- thiosulfate disproportionation IV (rhodanese): 1, 2
- L-threonine degradation V: 1, 4
- glycine biosynthesis IV: 1, 1
- trehalose biosynthesis III: 1, 1
- indole-3-acetate biosynthesis VI (bacteria): 1, 5
- L-tryptophan degradation IV (via indole-3-lactate): 1, 5
- L-tryptophan degradation XIII (Stickland reaction): 1, 5
- L-tryptophan degradation VIII (to tryptophol): 1, 5
- L-tyrosine degradation II: 1, 5
- L-tyrosine degradation I: 1, 5
- atromentin biosynthesis: 1, 5
- L-tyrosine degradation III: 1, 5
- 4-hydroxyphenylpyruvate biosynthesis: 1, 5
- L-tyrosine degradation V (Stickland reaction): 1, 5
- rosmarinic acid biosynthesis I: 1, 5
- (S)-reticuline biosynthesis I: 1, 5
- 4-hydroxybenzoate biosynthesis I (eukaryotes): 1, 5
- L-tyrosine degradation IV (to 4-methylphenol): 1, 5
- mycolyl-arabinogalactan-peptidoglycan complex biosynthesis: 1, 1
- UDP-alpha-D-galactose biosynthesis: 1, 1
- colanic acid building blocks biosynthesis: 1, 1
- superpathway of UDP-glucose-derived O-antigen building blocks biosynthesis: 1, 1
- UDP-alpha-D-glucuronate biosynthesis (from UDP-glucose): 1, 1
- teichuronic acid biosynthesis (B. subtilis 168): 1, 1
- pyrimidine nucleobases salvage I: 1, 1
- allantoin degradation to glyoxylate II: 1, 1
- heme b biosynthesis IV (Gram-positive bacteria): 1, 1
- D-arabitol degradation: 1, 2
- xylitol degradation: 1, 2